Phenylalanine, tyrosine and tryptophan biosynthesis in Salmonella enterica subsp. enterica serovar Paratyphi B
Subsystem of Path2Models BMID000000140408, a genome-scale metabolic model of Salmonella enterica subsp. enterica serovar Paratyphi B. It holds 32 reactions and 29 genes.
The model assigns no subsystems; reactions are grouped by the KEGG pathway of their KEGG reaction, so a group may be only a fragment of its pathway. Arrows are two-way because the pipeline did not curate directions.

1. L-tyrosine:2-oxoglutarate aminotransferase (R00734), EC 2.6.1.1
   L-tyrosine + 2-oxopentanedioic acid ⇌ 3-(4-hydroxyphenyl)-2-oxopropanoate + L-glutamate  (intracellular)
   Genes: spq:SPAB_02515 or spq:SPAB_05233 or spq:SPAB_00960
   Evidence: PMID 9847135
   KEGG R00734

2. L-Phenylalanine:2-oxoglutarate aminotransferase (R00694), EC 2.6.1.1
   PHENYLALANINE + 2-oxopentanedioic acid ⇌ 2-oxo-3-phenylpropanoate + L-glutamate  (intracellular)
   Genes: spq:SPAB_05233 or spq:SPAB_00960 or spq:SPAB_02515
   Evidence: PMID 9847135
   KEGG R00694

3. Chorismate pyruvate-lyase (amino-accepting) (R00986), EC 4.1.3.27
   chorismate + L-glutamine ⇌ anthranilate + pyruvate + L-glutamate + protium(1+)  (intracellular)
   Genes: spq:SPAB_01521 or spq:SPAB_01522
   Evidence: PMID 9847135
   KEGG R00986

4. chorismate pyruvate-lyase (amino-accepting anthranilate-forming) (R00985), EC 4.1.3.27
   chorismate + NH4(+) ⇌ anthranilate + pyruvate + H2O + protium(1+)  (intracellular)
   Genes: spq:SPAB_01521 or spq:SPAB_01522
   Evidence: PMID 9847135
   KEGG R00985

5. L-phenylalanine:pyruvate aminotransferase (R00692), EC 2.6.1.58
   PHENYLALANINE + pyruvate ⇌ 2-oxo-3-phenylpropanoate + L-alanine  (intracellular)
   Genes: spq:SPAB_00960 or spq:SPAB_02515 or spq:SPAB_05233
   Evidence: PMID 9847135
   KEGG R00692

6. L-tyrosine:pyruvate aminotransferase (R09254), EC 2.6.1.58
   L-tyrosine + pyruvate ⇌ 3-(4-hydroxyphenyl)-2-oxopropanoate + L-alanine  (intracellular)
   Genes: spq:SPAB_00960 or spq:SPAB_02515 or spq:SPAB_05233
   Evidence: PMID 9847135
   KEGG R09254

7. Prephenate:NAD+ oxidoreductase(decarboxylating) (R01728), EC 1.3.1.12
   1-(2-carboxylato-2-oxoethyl)-4-hydroxycyclohexa-2,5-diene-1-carboxylate + adenosine 5'-{3-[1-(3-carbamoylpyridinio)-1,4-anhydro-D-ribitol-5-yl] diphosphate} ⇌ 3-(4-hydroxyphenyl)-2-oxopropanoate + dioxidocarbon + adenosine 5'-{3-[1-(3-carbamoyl-1,4-dihydropyridin-1-yl)-1,4-anhydro-D-ribitol-5-yl] diphosphate}  (intracellular)
   Genes: spq:SPAB_03380
   Evidence: PMID 9847135
   KEGG R01728

8. shikimate:NAD+ 3-oxidoreductase (R06847), EC 1.1.1.282
   shikimate + adenosine 5'-{3-[1-(3-carbamoylpyridinio)-1,4-anhydro-D-ribitol-5-yl] diphosphate} ⇌ (4S,5R)-4,5-dihydroxy-3-oxocyclohex-1-ene-1-carboxylate + adenosine 5'-{3-[1-(3-carbamoyl-1,4-dihydropyridin-1-yl)-1,4-anhydro-D-ribitol-5-yl] diphosphate} + H(+)  (intracellular)
   Genes: spq:SPAB_01974 or spq:SPAB_04242 or spq:SPAB_04800
   Evidence: PMID 9847135
   KEGG R06847

9. L-quinate:NAD+ 3-oxidoreductase (R01872), EC 1.1.1.282
   Quinate + adenosine 5'-{3-[1-(3-carbamoylpyridinio)-1,4-anhydro-D-ribitol-5-yl] diphosphate} ⇌ 3-Dehydroquinate + adenosine 5'-{3-[1-(3-carbamoyl-1,4-dihydropyridin-1-yl)-1,4-anhydro-D-ribitol-5-yl] diphosphate} + H(+)  (intracellular)
   Genes: spq:SPAB_01974
   Evidence: PMID 9847135
   KEGG R01872

10. L-phenylalanine:NAD+ oxidoreductase (deaminating) (R00688), EC 1.4.1.20
   PHENYLALANINE + H2O + adenosine 5'-{3-[1-(3-carbamoylpyridinio)-1,4-anhydro-D-ribitol-5-yl] diphosphate} ⇌ 2-oxo-3-phenylpropanoate + NH4(+) + adenosine 5'-{3-[1-(3-carbamoyl-1,4-dihydropyridin-1-yl)-1,4-anhydro-D-ribitol-5-yl] diphosphate} + H(+)  (intracellular)
   Genes: spq:SPAB_00960 or spq:SPAB_02515 or spq:SPAB_05233
   Evidence: PMID 9847135
   KEGG R00688

11. L-Phenylalanine:oxygen oxidoreductase (deaminating) (R00689), EC 1.4.3.2
   PHENYLALANINE + H2O + O2 ⇌ 2-oxo-3-phenylpropanoate + NH4(+) + dihydrogen peroxide  (intracellular)
   Genes: spq:SPAB_00960 or spq:SPAB_02515 or spq:SPAB_05233
   Evidence: PMID 9847135
   KEGG R00689

12. L-Tyrosine:oxygen oxidoreductase (deaminating) (R00729), EC 1.4.3.2
   L-tyrosine + H2O + O2 ⇌ 3-(4-hydroxyphenyl)-2-oxopropanoate + NH4(+) + dihydrogen peroxide  (intracellular)
   Genes: spq:SPAB_00960 or spq:SPAB_02515 or spq:SPAB_05233
   Evidence: PMID 9847135
   KEGG R00729

13. Prephenate:NADP+ oxidoreductase(decarboxylating) (R01730), EC 1.3.1.13
   1-(2-carboxylato-2-oxoethyl)-4-hydroxycyclohexa-2,5-diene-1-carboxylate + 2'-O-phosphonatoadenosine 5'-{3-[1-(3-carbamoylpyridinio)-1,4-anhydro-D-ribitol-5-yl] diphosphate} ⇌ 3-(4-hydroxyphenyl)-2-oxopropanoate + dioxidocarbon + 2'-O-phosphonatoadenosine 5'-{3-[1-(3-carbamoyl-1,4-dihydropyridin-1-yl)-1,4-anhydro-D-ribitol-5-yl] diphosphate}  (intracellular)
   Genes: spq:SPAB_03380
   Evidence: PMID 9847135
   KEGG R01730

14. Shikimate:NADP+ 3-oxidoreductase (R02413), EC 1.1.1.282
   shikimate + 2'-O-phosphonatoadenosine 5'-{3-[1-(3-carbamoylpyridinio)-1,4-anhydro-D-ribitol-5-yl] diphosphate} ⇌ (4S,5R)-4,5-dihydroxy-3-oxocyclohex-1-ene-1-carboxylate + 2'-O-phosphonatoadenosine 5'-{3-[1-(3-carbamoyl-1,4-dihydropyridin-1-yl)-1,4-anhydro-D-ribitol-5-yl] diphosphate} + H(+)  (intracellular)
   Genes: spq:SPAB_01974 or spq:SPAB_04242 or spq:SPAB_04800 or GCXI-4411 or GCXI-4967
   Evidence: PMID 9847135
   KEGG R02413

15. L-quinate:NADP+ 3-oxidoreductase (R06846), EC 1.1.1.282
   Quinate + 2'-O-phosphonatoadenosine 5'-{3-[1-(3-carbamoylpyridinio)-1,4-anhydro-D-ribitol-5-yl] diphosphate} ⇌ 3-Dehydroquinate + 2'-O-phosphonatoadenosine 5'-{3-[1-(3-carbamoyl-1,4-dihydropyridin-1-yl)-1,4-anhydro-D-ribitol-5-yl] diphosphate} + H(+)  (intracellular)
   Genes: spq:SPAB_01974
   Evidence: PMID 9847135
   KEGG R06846

16. 3-Dehydroquinate hydro-lyase (R03084), EC 4.2.1.10
   3-Dehydroquinate ⇌ (4S,5R)-4,5-dihydroxy-3-oxocyclohex-1-ene-1-carboxylate + H2O  (intracellular)
   Genes: spq:SPAB_01975 or GCXI-2151
   Evidence: PMID 9847135
   KEGG R03084

17. Shikimate:pyrroloquinoline-quinone 3-oxidoreductase (R02415), EC 1.1.5.8
   shikimate + pyrroloquinoline quinone ⇌ (4S,5R)-4,5-dihydroxy-3-oxocyclohex-1-ene-1-carboxylate + pyrroloquinoline quinol  (intracellular)
   Genes: spq:SPAB_01974 or spq:SPAB_04242 or spq:SPAB_04800
   Evidence: PMID 9847135
   KEGG R02415

18. 2-Dehydro-3-deoxy-D-arabino-heptonate 7-phosphate phosphate-lyase (cyclyzing) (R03083), EC 4.2.3.4
   3-deoxy-7-O-phosphono-D-arabino-hept-2-ulosonate ⇌ 3-Dehydroquinate + phosphate  (intracellular)
   Genes: spq:SPAB_04338 or GCXI-4505
   Evidence: PMID 9847135
   KEGG R03083

19. 1-(2-Carboxyphenylamino)-1-deoxy-D-ribulose-5-phosphate carboxy-lyase(cyclizing) (R03508), EC 4.1.1.48
   1-(2-carboxyphenylamino)-1-deoxy-D-ribulose 5-phosphate + protium(1+) ⇌ 2,3-dihydroxy-3-(1H-indol-3-yl)propyl phosphate + dioxidocarbon + H2O  (intracellular)
   Genes: spq:SPAB_01520
   Evidence: PMID 9847135
   KEGG R03508

20. prephenate hydro-lyase (decarboxylating phenylpyruvate-forming) (R01373), EC 4.2.1.91
   1-(2-carboxylato-2-oxoethyl)-4-hydroxycyclohexa-2,5-diene-1-carboxylate + protium(1+) ⇌ 2-oxo-3-phenylpropanoate + H2O + dioxidocarbon  (intracellular)
   Genes: spq:SPAB_02141 or spq:SPAB_03378
   Evidence: PMID 9847135
   KEGG R01373

21. L-arogenate hydro-lyase (decarboxylating L-phenylalanine-forming) (R00691), EC 4.2.1.91
   1-[(2S)-2-azaniumyl-2-carboxylatoethyl]-4-hydroxycyclohexa-2,5-diene-1-carboxylate + protium(1+) ⇌ PHENYLALANINE + H2O + dioxidocarbon  (intracellular)
   Genes: spq:SPAB_02141
   Evidence: PMID 9847135
   KEGG R00691

22. L-serine hydro-lyase [adding 1-C-(indol-3-yl)glycerol 3-phosphate L-tryptophan and glyceraldehyde-3-phosphate-forming] (R02722), EC 4.2.1.20
   L-serine + 2,3-dihydroxy-3-(1H-indol-3-yl)propyl phosphate ⇌ L-tryptophan + D-glyceraldehyde 3-phosphate + H2O  (intracellular)
   Genes: spq:SPAB_01518 or spq:SPAB_01519
   Evidence: PMID 9847135
   KEGG R02722

23. L-serine hydro-lyase (adding indole L-tryptophan-forming) (R00674), EC 4.2.1.20
   L-serine + 1H-indole ⇌ L-tryptophan + H2O  (intracellular)
   Genes: spq:SPAB_01519 or spq:SPAB_01518
   Evidence: PMID 9847135
   KEGG R00674

24. (1S,2R)-1-C-(indol-3-yl)glycerol 3-phosphate D-glyceraldehyde-3-phosphate-lyase (R02340), EC 4.2.1.20
   2,3-dihydroxy-3-(1H-indol-3-yl)propyl phosphate ⇌ 1H-indole + D-glyceraldehyde 3-phosphate  (intracellular)
   Genes: spq:SPAB_01518
   Evidence: PMID 9847135
   KEGG R02340

25. N-(5-Phospho-D-ribosyl)anthranilate:pyrophosphate phosphoribosyl-transferase (R01073), EC 2.4.2.18
   N-(2-carboxylatophenyl)-beta-D-ribofuranosylamine 5-phosphate + diphosphate + protium(1+) ⇌ anthranilate + 5-O-phosphono-alpha-D-ribofuranose 1-(trihydrogen diphosphate)  (intracellular)
   Genes: spq:SPAB_01521
   Evidence: PMID 9847135
   KEGG R01073

26. ATP:shikimate 3-phosphotransferase (R02412), EC 2.7.1.71
   ATP(3-) + shikimate ⇌ adenosine 5'-(trihydrogen diphosphate) + rel-(3R,4S,5R)-4,5-dihydroxy-3-(phosphonatooxy)cyclohex-1-ene-1-carboxylate + protium(1+)  (intracellular)
   Genes: spq:SPAB_03202
   Evidence: PMID 9847135
   KEGG R02412

27. Phosphoenolpyruvate:3-phosphoshikimate 5-O-(1-carboxyvinyl)-transferase (R03460), EC 2.5.1.19
   phosphoenolpyruvic acid + rel-(3R,4S,5R)-4,5-dihydroxy-3-(phosphonatooxy)cyclohex-1-ene-1-carboxylate ⇌ phosphate + (3R,4S,5R)-5-[(1-carboxylatoethenyl)oxy]-4-hydroxy-3-(phosphonatooxy)cyclohex-1-ene-1-carboxylate  (intracellular)
   Genes: spq:SPAB_02538
   Evidence: PMID 9847135
   KEGG R03460

28. 5-O-(1-Carboxyvinyl)-3-phosphoshikimate phosphate-lyase (chorismate-forming) (R01714), EC 4.2.3.5
   (3R,4S,5R)-5-[(1-carboxylatoethenyl)oxy]-4-hydroxy-3-(phosphonatooxy)cyclohex-1-ene-1-carboxylate ⇌ chorismate + phosphate  (intracellular)
   Genes: spq:SPAB_00586 or GCXI-763
   Evidence: PMID 9847135
   KEGG R01714

29. Chorismate pyruvatemutase (R01715), EC 5.4.99.5
   chorismate ⇌ 1-(2-carboxylato-2-oxoethyl)-4-hydroxycyclohexa-2,5-diene-1-carboxylate  (intracellular)
   Genes: spq:SPAB_02089 or spq:SPAB_03378 or spq:SPAB_03380 or GCXI-2265
   Evidence: PMID 9847135
   KEGG R01715

30. L-arogenate:2-oxoglutarate aminotransferase (R01731), EC 2.6.1.78
   L-aspartate + 1-(2-carboxylato-2-oxoethyl)-4-hydroxycyclohexa-2,5-diene-1-carboxylate ⇌ 2-oxobutanedioic acid + 1-[(2S)-2-azaniumyl-2-carboxylatoethyl]-4-hydroxycyclohexa-2,5-diene-1-carboxylate  (intracellular)
   Genes: spq:SPAB_05233
   Evidence: PMID 9847135
   KEGG R01731

31. Phosphoenolpyruvate:D-erythrose-4-phosphate C-(1-carboxyvinyl)transferase (phosphate hydrolysing (R01826), EC 2.5.1.54
   phosphoenolpyruvic acid + D-erythrose 4-phosphate + H2O ⇌ 3-deoxy-7-O-phosphono-D-arabino-hept-2-ulosonate + phosphate  (intracellular)
   Genes: spq:SPAB_01989 or spq:SPAB_02763 or spq:SPAB_03381
   Evidence: PMID 9847135
   KEGG R01826

32. N-(5-Phospho-beta-D-ribosyl)anthranilate ketol-isomerase (R03509), EC 5.3.1.24
   N-(2-carboxylatophenyl)-beta-D-ribofuranosylamine 5-phosphate ⇌ 1-(2-carboxyphenylamino)-1-deoxy-D-ribulose 5-phosphate  (intracellular)
   Genes: spq:SPAB_01520
   Evidence: PMID 9847135
   KEGG R03509